SRR9219980.asm1 (Gibbons-Lab/2021_microbiome_course_data): Transport of unknown mechanism
Organism: an organism or community that the file does not name
8 reactions and 1 gene.
The model file names no subsystems; reactions are grouped by the subsystem or pathway that their identifiers have in BiGG, VMH, KEGG or MetaCyc, so a group may be only a fragment of its pathway.

- Acetamide [extracellular space] → Acetamide [cytosol]. Acetamide transport, extracellular, no gene assigned. MetaNetX MNXR95496.
- Biotin [cytosol] ⇌ Biotin [extracellular space]. Release of biotin across the basolatral membrane, no gene assigned. Rhea 28458, 28459; MetaNetX MNXR96333.
- 2,3-diaminopropionate [extracellular space] → 2,3-diaminopropionate [cytosol]. D23APt, no gene assigned.
- 2,3-Dihydroxybenzoate [cytosol] + H+ [cytosol] → 2,3-dihydroxybenzoate [extracellular space]. DH23t, no gene assigned.
- Hydroxylamine [extracellular space] → Hydroxylamine [cytosol]. HAMt, no gene assigned.
- Isobutanol [cytosol] → Isobutanol [extracellular space]. IBTOLt, no gene assigned.
- Isovalerate [cytosol] → Isovalerate [extracellular space]. IVALt, no gene assigned.
- Phosphate [cytosol] → Phosphate [extracellular space]. Inorganic phosphate exchange, diffusion, encoded by k141_241_19. Rhea 32823, 32824; MetaNetX MNXR102871.